One subsystem of KBase model GCF_000008925.1, a genome-scale metabolic model of Ligilactobacillus salivarius UCC118: 12 reactions and 6 genes.
The model file names no subsystems; reactions are grouped by the subsystem or pathway that their identifiers have in BiGG, VMH, KEGG or MetaCyc, so a group may be only a fragment of its pathway.

1. L-Tyrosine:2-oxoglutarate aminotransferase, EC 2.6.1.1, 2.6.1.5, 2.6.1.57
   2-Oxoglutarate + L-Tyrosine <-> L-Glutamate + p-hydroxyphenylpyruvate  (cytosol)
   Genes: (LSL_1499 and LSL_0232 and LSL_0688) or LSL_0307
   KEGG R00734

2. all-trans-octaprenyl-diphosphate:4-hydroxybenzoate 3-octaprenyltransferase, EC 2.5.1.-, 2.5.1.39
   4-Hydroxybenzoate + Farnesylfarnesylgeraniol -> PPi + H+ + 3-Octaprenyl-4-hydroxybenzoate  (cytosol)
   KEGG R05615

3. 3-octaprenyl-4-hydroxybenzoate carboxy-lyase, EC 4.1.1.-
   H+ + 3-Octaprenyl-4-hydroxybenzoate -> CO2 + 2-Octaprenylphenol  (cytosol)
   KEGG R04986

4. (1R,6R)-6-hydroxy-2-succinylcyclohexa-2,4-diene-1-carboxylate hydrolyase (2-succinylbenzoate-forming), EC 4.2.1.113
   SHCHC -> H2O + Succinylbenzoate  (cytosol)
   KEGG R04031

5. O-Succinylbenzoate:CoA ligase (AMP-forming), EC 6.2.1.26
   ATP + CoA + Succinylbenzoate -> PPi + AMP + H+ + Succinylbenzoyl-CoA  (cytosol)
   Genes: LSL_0175
   KEGG R04030

6. O-Succinylbenzoyl-CoA 1,4-dihydroxy-2-naphthoate-lyase, EC 4.1.3.36
   Succinylbenzoyl-CoA -> CoA + 1-4-Dihydroxy-2-naphthoate  (cytosol)
   Genes: LSL_0174
   KEGG R04150

7. 4-(2-carboxyphenyl)-4-oxobutanoyl-CoA dehydratase (cyclizing), EC 4.1.3.36
   H+ + Succinylbenzoyl-CoA -> H2O + 1,4-Dihydroxy-2-naphthoyl-CoA  (cytosol)
   Genes: LSL_0174
   KEGG R07263

8. rxn03397_c0, EC 2.1.1.201
   S-Adenosyl-L-methionine + 2-Octaprenyl-6-methoxy-1,4-benzoquinone -> S-Adenosyl-homocysteine + H+ + 2-Octaprenyl-3-methyl-6-methoxy-1,4-benzoquinone  (cytosol)
   KEGG R04990

9. 2-Octaprenyl-3-methyl-6-methoxy-1,4-benzoquinone ,NADPH2:oxygen oxidoreductase, EC 1.14.13.-
   NADPH + O2 + H+ + 2-Octaprenyl-3-methyl-6-methoxy-1,4-benzoquinone -> H2O + NADP + 2-Octaprenyl-3-methyl-5-hydroxy-6-methoxy-1,4-benzoquinone  (cytosol)
   KEGG R06146

10. 3-demethylubiquinone-9 3-o-methyltransferase, EC 2.1.1.64
   S-Adenosyl-L-methionine + 2-Octaprenyl-3-methyl-5-hydroxy-6-methoxy-1,4-benzoquinone -> S-Adenosyl-homocysteine + H+ + Ubiquinone-8  (cytosol)
   KEGG R05614

11. S-adenosyl-L-methionine:3-(all-trans-octaprenyl)benzene-1,2-diol 2-O-methyltransferase, EC 2.1.1.222
   S-Adenosyl-L-methionine + 2-Octaprenyl-6-hydroxyphenol -> S-Adenosyl-homocysteine + H+ + 2-Octaprenyl-6-methoxyphenol  (cytosol)
   KEGG R04988

12. Chorismate hydroxymutase, EC 5.4.4.2, 5.4.99.6
   Chorismate -> Isochorismate  (cytosol)
   KEGG R01717

Genes: LSL_0174, LSL_1499, LSL_0232, LSL_0688, LSL_0307, LSL_0175

Subsystem: Ubiquinone and other terpenoid-quinone biosynthesis